Lysine degradation in Lactiplantibacillus plantarum ZJ316
Subsystem of Lactobacillus plantarum ZJ316 (Tjmoutinho/Lactobacillus), a genome-scale metabolic model of Lactiplantibacillus plantarum ZJ316. It holds 3 reactions and 2 genes.
The model file names no subsystems; reactions are grouped by the subsystem or pathway that their identifiers have in BiGG, VMH, KEGG or MetaCyc, so a group may be only a fragment of its pathway.

1. L-3-Aminobutyryl-CoA ammonia-lyase, EC 4.3.1.14
   L-3-Aminobutyryl-CoA <=> NH3 + H+ + Crotonyl-CoA  (cytosol)
   Genes: 1284663_._3_._peg_._2624

2. 6-Amino-2-oxohexanoate cyclation
   2-Oxo-6-aminocaproate => H2O + H+ + delta1-Piperideine-2-carboxylate  (cytosol)

3. N2-(D-1-carboxylethyl)-L-lysine:NADP+ oxidoreductase (L-lysine-forming), EC 1.5.1.16
   H2O + NADP + Lysopine <=> NADPH + Pyruvate + L-Lysine + H+  (cytosol)
   Genes: 1284663_._3_._peg_._694